Lactobacillus plantarum strain 1 (Tjmoutinho/Lactobacillus): Reactions with no subsystem (part 2 of 2)
Organism: Lactiplantibacillus plantarum
287 reactions and 246 genes.

reaction | equation | compartment | EC | gene rule | PMID
rxn05437_c: 12-methyl-trans-tetra-dec-2-enoyl-ACP:NAD+ oxidoreductase (A-specific) | NADH + H+ + 12-methyl-trans-tetra-dec-2-enoyl-ACP → NAD + 12-methyl-tetra-decanoyl-ACP | cytosol | 1.3.1.0 | 1590_._240_._peg_._2541 | -
rxn05379_c: 12-methyl-tetra-decanoyl-ACP:malonyl-[acyl-carrier-protein] C-acyltransferase (decarboxylating) | Malonyl-acyl-carrierprotein- + 12-methyl-tetra-decanoyl-ACP → CO2 + ACP + 14-methyl-3-oxo-hexa-decanoyl-ACP | cytosol | 2.3.1.0 | (1590_._240_._peg_._2551 or 1590_._240_._peg_._894) and 1590_._240_._peg_._2547 | -
rxn05380_c: 14-methyl-3-oxo-hexa-decanoyl-ACP:NADP+ oxidoreductase | NADPH + H+ + 14-methyl-3-oxo-hexa-decanoyl-ACP → NADP + 14-methyl-3-hydroxy-hexa-decanoyl-ACP | cytosol | 1.1.1.0 | - | -
rxn05381_c: 14-methyl-3-hydroxy-hexa-decanoyl-ACP hydro-lyase | 14-methyl-3-hydroxy-hexa-decanoyl-ACP → H2O + 14-methyl-trans-hexa-dec-2-enoyl-ACP | cytosol | 4.2.1.0 | - | -
rxn05438_c: 14-methyl-trans-hexa-dec-2-enoyl-ACP:NAD+ oxidoreductase (A-specific) | NADH + H+ + 14-methyl-trans-hexa-dec-2-enoyl-ACP → NAD + 14-methyl-hexa-decanoyl-ACP | cytosol | 1.3.1.0 | 1590_._240_._peg_._2541 | -
rxn13783_c: DNA replication | → DNA replication | cytosol | - | (1590_._240_._peg_._1159 or 1590_._240_._peg_._3) and 1590_._240_._peg_._1025 and 1590_._240_._peg_._2078 and 1590_._240_._peg_._2079 and 1590_._240_._peg_._2082 and 1590_._240_._peg_._2083 and 1590_._240_._peg_._2183 and 1590_._240_._peg_._2582 and 1590_._240_._peg_._2658 and 1590_._240_._peg_._2665 and 1590_._240_._peg_._2666 and 1590_._240_._peg_._2710 and 1590_._240_._peg_._2719 and 1590_._240_._peg_._2720 and 1590_._240_._peg_._2729 and 1590_._240_._peg_._2868 and 1590_._240_._peg_._848 and 1590_._240_._peg_._854 and 1590_._240_._peg_._935 | -
rxn03046_c: ATP:guanidinoethyyl-methyl-phosphate phosphotransferase | ATP + Guanidinoethyl methyl phosphate ⇌ ADP + H+ + N'-Phosphoguanidinoethyl methyl phosphate | cytosol | 2.7.3.7 | 1590_._240_._peg_._720 | -
rxn00771_c: ATP:D-ribose-5-phosphate 1-phosphotransferase | ATP + H+ + ribose-5-phosphate ⇌ ADP + Ribose 1,5-bisphosphate | cytosol | 2.7.1.18 | 1590_._240_._peg_._1331 | -
rxn10304_c: isopentadecanoyl-lipoteichoic acid synthesis (n=24), linked, glucose substituted | 24 UDP-glucose + Isopentadecanoyllipoteichoic acid (n=24), linked, unsubstituted ⇌ 24 UDP + Isopentadecanoyllipoteichoic acid (n=24), linked, glucose substituted | cytosol | 2.4.1.52 | 1590_._240_._peg_._2337 or 1590_._240_._peg_._2338 or 1590_._240_._peg_._2339 or 1590_._240_._peg_._2344 | -
rxn10225_c: isohexadecanoyl-phosphatidate cytidylyltransferase | CTP + 1,2-diisohexadecanoyl-sn-glycerol 3-phosphate ⇌ PPi + H+ + CDP-1,2-diisohexadecanoylglycerol | cytosol | 2.7.7.41 | 1590_._240_._peg_._1799 | -
rxn03463_c: rxn03463 | CMP-N-acetylneuraminate + GT1a ⇌ CMP + H+ + GQ1 | cytosol | 2.4.99.8 | 1590_._240_._peg_._947 | -
rxn03465_c: Acylneuraminyl hydrolase | Neu5Ac + GT1b ⇌ H2O + GQ1 | cytosol | 3.2.1.18 | 1590_._240_._peg_._2024 | -
rxn00816_c: Lactose galactohydrolase | H2O + LACT ⇌ D-Glucose + Galactose | cytosol | 3.2.1.108, 3.2.1.23 | 1590_._240_._peg_._1689 or 1590_._240_._peg_._1702 or 1590_._240_._peg_._1688 or 1590_._240_._peg_._1702 | -
rxn08934_c: Maltodextrin glucosidase (maltopentaose) | H2O + Maltopentaose ⇌ D-Glucose + Maltotetraose | cytosol | - | 1590_._240_._peg_._152 or 1590_._240_._peg_._166 or 1590_._240_._peg_._169 or 1590_._240_._peg_._2022 | -
rxn08935_c: Maltodextrin glucosidase (maltohexaose) | H2O + Maltohexaose ⇌ D-Glucose + Maltopentaose | cytosol | - | 1590_._240_._peg_._152 or 1590_._240_._peg_._166 or 1590_._240_._peg_._169 or 1590_._240_._peg_._2022 | -
rxn08933_c: Maltodextrin glucosidase (maltotetraose) | H2O + Maltotetraose ⇌ D-Glucose + Amylotriose | cytosol | - | 1590_._240_._peg_._152 or 1590_._240_._peg_._166 or 1590_._240_._peg_._169 or 1590_._240_._peg_._2022 | -
rxn00223_c: D-glucose aldose-ketose-isomerase | D-Glucose ⇌ D-Fructose | cytosol | 5.3.1.5 | 1590_._240_._peg_._606 | -
rxn00547_c: ATP:D-fructose 6-phosphotransferase | ATP + D-Fructose ⇌ ADP + H+ + D-fructose-6-phosphate | cytosol | 2.7.1.1, 2.7.1.4 | 1590_._240_._peg_._162 or 1590_._240_._peg_._1954 or 1590_._240_._peg_._2031 | -
rxn00557_c: ITP:D-fructose-6-phosphate 1-phosphotransferase | ITP + D-fructose-6-phosphate ⇌ H+ + IDP + D-fructose-1,6-bisphosphate | cytosol | 2.7.1.11 | 1590_._240_._peg_._1537 or 1590_._240_._peg_._2322 | -
rxn00556_c: UTP:D-fructose-6-phosphate 1-phosphotransferase | UTP + D-fructose-6-phosphate ⇌ UDP + H+ + D-fructose-1,6-bisphosphate | cytosol | 2.7.1.11 | 1590_._240_._peg_._1537 or 1590_._240_._peg_._2322 | -
rxn04043_c: ADP:D-fructose-6-phosphate 1-phosphotransferase | ADP + D-fructose-6-phosphate ⇌ AMP + 2 H+ + D-fructose-1,6-bisphosphate | cytosol | 2.7.1.146 | 1590_._240_._peg_._1442 or 1590_._240_._peg_._2053 | -
rxn00554_c: CTP:D-fructose-6-phosphate 1-phosphotransferase | CTP + D-fructose-6-phosphate ⇌ H+ + CDP + D-fructose-1,6-bisphosphate | cytosol | 2.7.1.11 | 1590_._240_._peg_._1537 or 1590_._240_._peg_._2322 | -
rxn00546_c: D-Mannitol-1-phosphate:NAD+ 5-oxidoreductase | NAD + D-mannitol-1-phosphate ⇌ NADH + H+ + D-fructose-6-phosphate | cytosol | 1.1.1.17 | 1590_._240_._peg_._212 or 1590_._240_._peg_._212 | -
rxn00559_c: D-mannose-6-phosphate aldose-ketose-isomerase | D-mannose-6-phosphate ⇌ D-fructose-6-phosphate | cytosol | 5.3.1.8 | 1590_._240_._peg_._1328 | -
rxn00558_c: D-glucose-6-phosphate aldose-ketose-isomerase | D-glucose-6-phosphate ⇌ D-fructose-6-phosphate | cytosol | 5.3.1.9 | 1590_._240_._peg_._606 | -
rxn08936_c: Maltodextrin glucosidase (maltoheptaose) | H2O + Maltoheptaose ⇌ D-Glucose + Maltohexaose | cytosol | - | 1590_._240_._peg_._152 or 1590_._240_._peg_._166 or 1590_._240_._peg_._169 or 1590_._240_._peg_._2022 | -
rxn09978_c: beta-glucosidase (methyl-alpha-D-glucoside) | H2O + alpha-Methyl-D-glucoside ⇌ D-Glucose + Methanol | cytosol | 3.2.1.21 | 1590_._240_._peg_._2024 | -
rxn09979_c: beta-glucosidase | H2O + beta-Methylglucoside ⇌ D-Glucose + Methanol | cytosol | 3.2.1.21 | 1590_._240_._peg_._2024 | -
rxn03462_c: Gal-beta1->3GalNAc-beta1->4Gal-beta1->4Glc-beta1->1'Cer galactohydrolase | H2O + GA1 ⇌ Galactose + GA2 | cytosol | 3.2.1.23 | 1590_._240_._peg_._1702 | -
rxn06752_c: rxn06752 | H2O + GM2 ⇌ Neu5Ac + GA2 | cytosol | 3.2.1.18 | 1590_._240_._peg_._2024 | -
rxn06394_c: rxn06394 | Neu5Ac + LacCer ⇌ H2O + GM3 | cytosol | 3.2.1.18 | 1590_._240_._peg_._2024 | -
rxn03467_c: rxn03467 | H2O + GT1b ⇌ Neu5Ac + GD1b | cytosol | 3.2.1.18 | 1590_._240_._peg_._2024 | -
rxn06760_c: rxn06760 | Neu5Ac + GM1 ⇌ H2O + GD1a | cytosol | 3.2.1.18 | 1590_._240_._peg_._2024 | -
rxn03185_c: rxn03185 | CMP-N-acetylneuraminate + GD1a ⇌ CMP + H+ + GT1b | cytosol | 2.4.99.8 | 1590_._240_._peg_._947 | -
rxn06759_c: rxn06759 | CMP-N-acetylneuraminate + GM1 ⇌ CMP + H+ + GD1b | cytosol | 2.4.99.8 | 1590_._240_._peg_._947 | -
rxn05814_c: ATP:nucleoside-phosphate phosphotransferase | ATP + Nucleoside phosphate ⇌ ADP + NDP | cytosol | 2.7.4.4 | 1590_._240_._peg_._938 | -
rxn10317_c: myristoyl-lipoteichoic acid synthesis (n=24), unlinked, D-alanine substituted | 24 ATP + 24 D-Alanine + Myristoyllipoteichoic acid (n=24), linked, unsubstituted → 24 PPi + 24 AMP + 50 H+ + Myristoyllipoteichoic acid (n=24), linked, D-alanine substituted | cytosol | - | 1590_._240_._peg_._1769 | -
rxn00953_c: L-Serine hydro-lyase (adding homocysteine) | L-Serine + Homocysteine ⇌ H2O + Cystathionine | cytosol | 4.2.1.22 | 1590_._240_._peg_._232 or 1590_._240_._peg_._232 | -
rxn08308_c: CDP-diacylglycerol synthetase (n-C14:1) | CTP + 1,2-ditetradec-7-enoyl-sn-glycerol 3-phosphate ⇌ PPi + H+ + CDP-1,2-ditetradec-7-enoylglycerol | cytosol | 2.7.7.41 | 1590_._240_._peg_._1799 | -
rxn08971_c: NADH dehydrogenase (menaquinone-8 & 0 protons) | NADH + H+ + Menaquinone 8 → NAD + Menaquinol 8 | cytosol | 1.6.5.3 | 1590_._240_._peg_._282 | -
rxn08976_c: quinone reductase | NADH + H+ + 2-Demethylmenaquinone 8 → NAD + 2-Demethylmenaquinol 8 | cytosol | 1.6.5.2, 1.6.5.3 | 1590_._240_._peg_._282 | -
rxn02687_c: rxn02687 | NAD + (R)-Mandelate ⇌ NADH + H+ + Benzoylformate | cytosol | 1.1.1.379, 1.2.1.- | 1590_._240_._peg_._551 | -
rxn02703_c: ATP:sedoheptulose 1-phosphotransferase | ATP + Volemulose ⇌ ADP + Sedoheptulose 1-phosphate | cytosol | 2.7.1.3 | 1590_._240_._peg_._2898 | -
rxn08521_c: reduced-riboflavin:NAD+ oxidoreductase | NADH + 2 H+ + Riboflavin ⇌ NAD + Reduced riboflavin | cytosol | 1.5.1.30, 1.5.1.41 | 1590_._240_._peg_._950 | -
rxn02113_c: 2-Acetolactate carboxy-lyase | H+ + ALCTT → CO2 + ACTN | cytosol | 4.1.1.5 | 1590_._240_._peg_._1779 | -
rxn10060_c: NAD kinase (dTTP) | NAD + TTP ⇌ NADP + H+ + dTDP | cytosol | 2.7.1.23 | 1590_._240_._peg_._2479 | -
rxn12638_c: methionyl aminopeptidase | H2O + gly-pro-L → Glycine + L-Proline | cytosol | - | 1590_._240_._peg_._233 or 1590_._240_._peg_._954 | -
rxn10222_c: isotetradecanoyl-phosphatidate cytidylyltransferase | CTP + 1,2-diisotetradecanoyl-sn-glycerol 3-phosphate ⇌ PPi + H+ + CDP-1,2-diisotetradecanoylglycerol | cytosol | 2.7.7.41 | 1590_._240_._peg_._1799 | -
rxn08792_c: lactate oxidation | L-Lactate + Ubiquinone-8 → Pyruvate + Ubiquinol-8 | cytosol | 1.1.2.3 | 1590_._240_._peg_._1358 or 1590_._240_._peg_._2433 or 1590_._240_._peg_._2835 or 1590_._240_._peg_._3097 or 1590_._240_._peg_._318 | -
rxn02185_c: 2-Acetolactate pyruvate-lyase (carboxylating) | TPP + ALCTT ⇌ Pyruvate + 2-Hydroxyethyl-ThPP | cytosol | 2.2.1.6 | 1590_._240_._peg_._1532 | -
rxn03848_c: Biuret amidohydrolase | H2O + H+ + Biuret ⇌ CO2 + NH3 + Urea | cytosol | 3.5.1.84 | 1590_._240_._peg_._1304 or 1590_._240_._peg_._2161 | -
rxn00798_c: D-ribose aldose-ketose-isomerase | D-Ribose ⇌ D-Ribulose | cytosol | 5.3.1.20 | 1590_._240_._peg_._2562 | -
rxn10322_c: isopentadecanoyl-lipoteichoic acid synthesis (n=24), unlinked, D-alanine substituted | 24 ATP + 24 D-Alanine + Isopentadecanoyllipoteichoic acid (n=24), linked, unsubstituted → 24 PPi + 24 AMP + 48 H+ + Isopentadecanoyllipoteichoic acid (n=24), linked, D-alanine substituted | cytosol | - | 1590_._240_._peg_._1769 | -
rxn05450_c: 14-methyl-trans-pentadec-2-enoyl-ACP:NAD+ oxidoreductase (A-specific) | NADH + H+ + 14-methyl-trans-pentadec-2-enoyl-ACP → NAD + 14-methyl-pentadecanoyl-ACP | cytosol | 1.3.1.0 | 1590_._240_._peg_._2541 | -
rxn03406_c: Undecaprenyl-diphospho-N-acetylmuramoyl-(N-acetylglucosamine)- | ATP + NH3 + Undecaprenyl-diphospho-N-acetylmuramoyl-(N-acetylglucosamine)-L-alanyl-D-glutamyl-L-lysyl-D-alanyl-D-alanine → ADP + Phosphate + H+ + Undecaprenyl-diphospho-N-acetylmuramoyl-(N-acetylglucosamine)-L-alanyl-D-glutaminyl-L-lysyl-D-alanyl-D-alanine | cytosol | 6.3.1.2 | 1590_._240_._peg_._966 | -
rxn05448_c: 10-methyl-trans-undec-2-enoyl-ACP:NAD+ oxidoreductase (A-specific) | NADH + H+ + 10-methyl-trans-undec-2-enoyl-ACP → NAD + 10-methyl-undecanoyl-ACP | cytosol | 1.3.1.0 | 1590_._240_._peg_._2541 | -
rxn05425_c: 10-methyl-undecanoyl-ACP:malonyl-[acyl-carrier-protein] C-acyltransferase (decarboxylating) | Malonyl-acyl-carrierprotein- + 10-methyl-undecanoyl-ACP → CO2 + ACP + 12-methyl-3-oxo-tridecanoyl-ACP | cytosol | 2.3.1.0 | (1590_._240_._peg_._2551 or 1590_._240_._peg_._894) and 1590_._240_._peg_._2547 | -
rxn05446_c: 6-methyl-trans-hept-2-enoyl-ACP:NAD+ oxidoreductase (A-specific) | NADH + H+ + 6-methyl-trans-hept-2-enoyl-ACP → NAD + 6-methyl-heptanoyl-ACP | cytosol | 1.3.1.0 | 1590_._240_._peg_._2541 | -
rxn05417_c: 6-methyl-heptanoyl-ACP:malonyl-[acyl-carrier-protein] C-acyltransferase (decarboxylating) | Malonyl-acyl-carrierprotein- + 6-methyl-heptanoyl-ACP → CO2 + ACP + 8-methyl-3-oxo-nonanoyl-ACP | cytosol | 2.3.1.0 | (1590_._240_._peg_._2551 or 1590_._240_._peg_._894) and 1590_._240_._peg_._2547 | -
rxn09562_c: guanylate kinase (GMP:dATP) | H+ + dATP + GMP ⇌ GDP + dADP | cytosol | - | 1590_._240_._peg_._938 | -
rxn03282_c: rxn03282 | NAD + 5beta-Cholestane-3alpha,7alpha,26-triol ⇌ NADH + H+ + 3alpha,7alpha-Dihydroxy-5beta-cholestan-26-al | cytosol | 1.1.1.1 | 1590_._240_._peg_._1195 or 1590_._240_._peg_._1879 or 1590_._240_._peg_._2055 or 1590_._240_._peg_._2556 or 1590_._240_._peg_._299 | -
rxn01259_c: Isomaltose 6-alpha-D-glucanohydrolase | H2O + Brachiose → 2 D-Glucose | cytosol | 3.2.1.10 | 1590_._240_._peg_._152 or 1590_._240_._peg_._166 or 1590_._240_._peg_._169 or 1590_._240_._peg_._2022 | -
rxn13784_c: RNA transcription | → RNA transcription | cytosol | - | 1590_._240_._peg_._1543 and 1590_._240_._peg_._1544 and 1590_._240_._peg_._1576 and 1590_._240_._peg_._1738 and 1590_._240_._peg_._1792 and 1590_._240_._peg_._2076 and 1590_._240_._peg_._2583 and 1590_._240_._peg_._26 and 1590_._240_._peg_._27 | -
rxn11684_c: farnesyl-diphosphate:farnesyl-diphosphate farnesyltransferase (4,4'-diapophytoene forming) | 2 PPi + 2 H+ + Dehydrosqualene → 2 Farnesyldiphosphate | cytosol | 2.5.1.96 | 1590_._240_._peg_._1926 | -
rxn02584_c: N-Methylhexanamide amidohydrolase | H2O + N-Methylhexanamide ⇌ Methanamine + Hexanoate | cytosol | 3.5.1.39 | 1590_._240_._peg_._1399 | -
rxn08306_c: CDP-diacylglycerol synthetase (n-C12:0) | CTP + 1,2-didodecanoyl-sn-glycerol 3-phosphate ⇌ PPi + H+ + CDP-1,2-didodecanoylglycerol | cytosol | 2.7.7.41 | 1590_._240_._peg_._1799 | -
rxn02379_c: alpha-D-Hexose 1-phosphate 1,6-phosphomutase | alpha-D-Hexose 1-phosphate ⇌ alpha-D-Hexose 6-phosphate | cytosol | 5.4.2.2 | 1590_._240_._peg_._21 or 1590_._240_._peg_._58 | -
rxn05735_c: aldehyde dehydrogenase (aminoacetaldehyde, NAD) | H2O + NAD + Aminoacetaldehyde → NADH + Glycine + 2 H+ | cytosol | - | 1590_._240_._peg_._43 | -
rxn01133_c: Acetyl-CoA:maltose O-acetyltransferase | Acetyl-CoA + Maltose → CoA + Acetyl-maltose | cytosol | 2.3.1.79 | 1590_._240_._peg_._1633 | -
rxn10321_c: isotetradecanoyl-lipoteichoic acid synthesis (n=24), unlinked, D-alanine substituted | 24 ATP + 24 D-Alanine + Isotetradecanoyllipoteichoic acid (n=24), linked, unsubstituted → 24 PPi + 24 AMP + 48 H+ + Isotetradecanoyllipoteichoic acid (n=24), linked, D-alanine substituted | cytosol | - | 1590_._240_._peg_._1769 | -
rxn12643_c: aminopeptidase | H2O + Ala-Leu → L-Alanine + L-Leucine | cytosol | 3.4.13.18 | 1590_._240_._peg_._233 or 1590_._240_._peg_._954 | -
rxn05872_c: Secondary_alcohol:NAD+ oxidoreductase | NAD + Secondary alcohol ⇌ NADH + H+ + Ketone | cytosol | 1.1.1.1 | 1590_._240_._peg_._1195 or 1590_._240_._peg_._1879 or 1590_._240_._peg_._2055 or 1590_._240_._peg_._2556 or 1590_._240_._peg_._299 | -
rxn10299_c: myristoyl-lipoteichoic acid synthesis (n=24), linked, glucose substituted | 24 UDP-glucose + Myristoyllipoteichoic acid (n=24), linked, unsubstituted ⇌ 24 UDP + Myristoyllipoteichoic acid (n=24), linked, glucose substituted | cytosol | 2.4.1.52 | 1590_._240_._peg_._2337 or 1590_._240_._peg_._2338 or 1590_._240_._peg_._2339 or 1590_._240_._peg_._2344 | -
rxn13782_c: Protein biosynthesis | → Protein biosynthesis | cytosol | - | (1590_._240_._peg_._1484 or 1590_._240_._peg_._2815) and (1590_._240_._peg_._1538 or 1590_._240_._peg_._2465) and (1590_._240_._peg_._1564 or 1590_._240_._peg_._2485) and (1590_._240_._peg_._871 or 1590_._240_._peg_._977) and 1590_._240_._peg_._1021 and 1590_._240_._peg_._1022 and 1590_._240_._peg_._1024 and 1590_._240_._peg_._1101 and 1590_._240_._peg_._1373 and 1590_._240_._peg_._1381 and 1590_._240_._peg_._1418 and 1590_._240_._peg_._1546 and 1590_._240_._peg_._1547 and 1590_._240_._peg_._1550 and 1590_._240_._peg_._1551 and 1590_._240_._peg_._1552 and 1590_._240_._peg_._1553 and 1590_._240_._peg_._1554 and 1590_._240_._peg_._1555 and 1590_._240_._peg_._1556 and 1590_._240_._peg_._1557 and 1590_._240_._peg_._1558 and 1590_._240_._peg_._1559 and 1590_._240_._peg_._1560 and 1590_._240_._peg_._1561 and 1590_._240_._peg_._1562 and 1590_._240_._peg_._1563 and 1590_._240_._peg_._1565 and 1590_._240_._peg_._1566 and 1590_._240_._peg_._1567 and 1590_._240_._peg_._1568 and 1590_._240_._peg_._1569 and 1590_._240_._peg_._1570 and 1590_._240_._peg_._1574 and 1590_._240_._peg_._1575 and 1590_._240_._peg_._1577 and 1590_._240_._peg_._1589 and 1590_._240_._peg_._1590 and 1590_._240_._peg_._1740 and 1590_._240_._peg_._1741 and 1590_._240_._peg_._1748 and 1590_._240_._peg_._1755 and 1590_._240_._peg_._1756 and 1590_._240_._peg_._1804 and 1590_._240_._peg_._1823 and 1590_._240_._peg_._2 and 1590_._240_._peg_._2077 and 1590_._240_._peg_._2184 and 1590_._240_._peg_._2185 and 1590_._240_._peg_._2333 and 1590_._240_._peg_._2421 and 1590_._240_._peg_._2426 and 1590_._240_._peg_._2456 and 1590_._240_._peg_._2508 and 1590_._240_._peg_._2574 and 1590_._240_._peg_._2578 and 1590_._240_._peg_._2863 and 1590_._240_._peg_._2864 and 1590_._240_._peg_._2865 and 1590_._240_._peg_._390 and 1590_._240_._peg_._4 and 1590_._240_._peg_._408 and 1590_._240_._peg_._6 and 1590_._240_._peg_._865 and 1590_._240_._peg_._866 and 1590_._240_._peg_._876 and 1590_._240_._peg_._877 and 1590_._240_._peg_._926 and 1590_._240_._peg_._934 and 1590_._240_._peg_._955 and 1590_._240_._peg_._957 and 1590_._240_._peg_._987 and 1590_._240_._peg_._988 | -
rxn05734_c: aldehyde dehydrogenase (glyoxylate, NAD) | H2O + NAD + Glyoxalate ⇌ NADH + 2 H+ + Oxalate | cytosol | - | 1590_._240_._peg_._43 | -
rxn08310_c: CDP-diacylglycerol synthetase (n-C16:1) | CTP + 1,2-dihexadec-9-enoyl-sn-glycerol 3-phosphate ⇌ PPi + H+ + CDP-1,2-dihexadec-9-enoylglycerol | cytosol | 2.7.7.41 | 1590_._240_._peg_._1799 | -
rxn10224_c: anteisopentadecanoyl-phosphatidate cytidylyltransferase | CTP + 1,2-dianteisopentadecanoyl-sn-glycerol 3-phosphate ⇌ PPi + H+ + CDP-1,2-dianteisopentadecanoylglycerol | cytosol | 2.7.7.41 | 1590_._240_._peg_._1799 | -
rxn10316_c: palmitoyl-lipoteichoic acid synthesis (n=24), unlinked, D-alanine substituted | 24 ATP + 24 D-Alanine + Palmitoyllipoteichoic acid (n=24), linked, unsubstituted → 24 PPi + 24 AMP + 48 H+ + Palmitoyllipoteichoic acid (n=24), linked, D-alanine substituted | cytosol | - | 1590_._240_._peg_._1769 | -
rxn10324_c: isohexadecanoyl-lipoteichoic acid synthesis (n=24), unlinked, D-alanine substituted | 24 ATP + 24 D-Alanine + Isohexadecanoyllipoteichoic acid (n=24), linked, unsubstituted → 24 PPi + 24 AMP + 48 H+ + Isohexadecanoyllipoteichoic acid (n=24), linked, D-alanine substituted | cytosol | - | 1590_._240_._peg_._1769 | -
rxn09989_c: Maltodextrin glucosidase (dextrin) | 5 H2O + Dextrin → 6 D-Glucose | cytosol | - | 1590_._240_._peg_._152 or 1590_._240_._peg_._166 or 1590_._240_._peg_._169 or 1590_._240_._peg_._2022 | -
rxn10305_c: anteisopentadecanoyl-lipoteichoic acid synthesis (n=24), linked, glucose substituted | 24 UDP-glucose + Anteisopentadecanoyllipoteichoic acid (n=24), linked, unsubstituted ⇌ 24 UDP + Anteisopentadecanoyllipoteichoic acid (n=24), linked, glucose substituted | cytosol | 2.4.1.52 | 1590_._240_._peg_._2337 or 1590_._240_._peg_._2338 or 1590_._240_._peg_._2339 or 1590_._240_._peg_._2344 | -
rxn02737_c: UDPglucosamine 4-epimerase | UDP-glucosamine ⇌ UDP-galactosamine | cytosol | 5.1.3.16 | 1590_._240_._peg_._1691 or 1590_._240_._peg_._3187 or 1590_._240_._peg_._844 | -
rxn08025_c: Arbutin 6-phosphate glucohydrolase | H2O + Arbutin-6P ⇌ D-glucose-6-phosphate + Quinol | cytosol | 3.2.1.86 | 1590_._240_._peg_._1092 or 1590_._240_._peg_._1230 or 1590_._240_._peg_._1658 or 1590_._240_._peg_._1659 or 1590_._240_._peg_._1662 or 1590_._240_._peg_._2396 or 1590_._240_._peg_._2397 or 1590_._240_._peg_._397 | -
rxn04020_c: trehalose 6-phosphate:phosphate b-D-glucosyltransferase | Phosphate + Trehalose 6-phosphate ⇌ D-glucose-6-phosphate + beta-D-Glucose 1-phosphate | cytosol | 2.4.1.216 | 1590_._240_._peg_._22 | -
rxn09992_c: 6-phospho-beta-glucosidase | H2O + Salicin-6P → D-glucose-6-phosphate + Saligenin | cytosol | - | 1590_._240_._peg_._1092 or 1590_._240_._peg_._1230 or 1590_._240_._peg_._1658 or 1590_._240_._peg_._1659 or 1590_._240_._peg_._1662 or 1590_._240_._peg_._2396 or 1590_._240_._peg_._2397 or 1590_._240_._peg_._397 | -
rxn00265_c: citrate oxaloacetate-lyase (forming acetate from the pro-S carboxymethyl group of citrate) | Citrate ⇌ Acetate + Oxaloacetate | cytosol | 4.1.3.6 | 1590_._240_._peg_._3103 or 1590_._240_._peg_._3104 or 1590_._240_._peg_._3102 | -
rxn01754_c: ATP:erythritol 4-phosphotransferase | ATP + Phycite ⇌ ADP + D-Erythritol 4-phosphate | cytosol | 2.7.1.27 | 1590_._240_._peg_._335 or 1590_._240_._peg_._727 | -
rxn05460_c: 3-Oxooctodecanoyl-ACP:malonyl-[acyl-carrier-protein] C-acyltransferase (decarboxylating) | hexadecanoyl-acp + Malonyl-acyl-carrierprotein- → CO2 + ACP + 3-Oxooctodecanoyl-ACP | cytosol | 2.3.1.0 | (1590_._240_._peg_._2551 or 1590_._240_._peg_._894) and 1590_._240_._peg_._2547 | -
rxn04132_c: rxn04132 | H2O + 5-Hydroxyisourate → CO2 + H+ + (R)-Allantoin | cytosol | - | - | -
rxn08793_c: L-Lactate dehydrogenase (menaquinone) | L-Lactate + Menaquinone 8 → Pyruvate + Menaquinol 8 | cytosol | 1.1.2.3 | 1590_._240_._peg_._1358 or 1590_._240_._peg_._2433 or 1590_._240_._peg_._2835 or 1590_._240_._peg_._3097 or 1590_._240_._peg_._318 | -
rxn10323_c: anteisopentadecanoyl-lipoteichoic acid synthesis (n=24), unlinked, D-alanine substituted | 24 ATP + 24 D-Alanine + Anteisopentadecanoyllipoteichoic acid (n=24), linked, unsubstituted → 24 PPi + 24 AMP + 47 H+ + Anteisopentadecanoyllipoteichoic acid (n=24), linked, D-alanine substituted | cytosol | - | 1590_._240_._peg_._1769 | -
rxn03378_c: Se-Adenosylselenohomocysteine hydrolase | H2O + Se-Adenosylselenohomocysteine ⇌ Adenosine + Selenohomocysteine | cytosol | 3.3.1.1 | 1590_._240_._peg_._2559 | -
rxn03380_c: L-Serine hydro-lyase (adding homocysteine) | L-Serine + Selenohomocysteine ⇌ H2O + Selenocystathionine | cytosol | 4.2.1.22 | 1590_._240_._peg_._232 | -
rxn06197_c: ATP:protein-L-histidine N(pi)-phosphotransferase | ATP + Protein histidine ⇌ ADP + H+ + Protein N-pros-phosphohistidine | cytosol | 2.7.13.1 | 1590_._240_._peg_._1450 or 1590_._240_._peg_._185 or 1590_._240_._peg_._279 | -
rxn10303_c: isotetradecanoyl-lipoteichoic acid synthesis (n=24), linked, glucose substituted | 24 UDP-glucose + Isotetradecanoyllipoteichoic acid (n=24), linked, unsubstituted ⇌ 24 UDP + Isotetradecanoyllipoteichoic acid (n=24), linked, glucose substituted | cytosol | 2.4.1.52 | 1590_._240_._peg_._2337 or 1590_._240_._peg_._2338 or 1590_._240_._peg_._2339 or 1590_._240_._peg_._2344 | -
rxn08312_c: CDP-diacylglycerol synthetase (n-C18:1) | CTP + 1,2-dioctadec-11-enoyl-sn-glycerol 3-phosphate ⇌ PPi + H+ + CDP-1,2-dioctadec-11-enoylglycerol | cytosol | 2.7.7.41 | 1590_._240_._peg_._1799 | -
rxn06750_c: rxn06750 | CMP-N-acetylneuraminate + GM2 ⇌ CMP + H+ + GD2 | cytosol | 2.4.99.8 | 1590_._240_._peg_._947 | -
rxn08309_c: CDP-diacylglycerol synthetase (n-C16:0) | CTP + 1,2-dihexadecanoyl-sn-glycerol 3-phosphate ⇌ PPi + H+ + CDP-1,2-dihexadecanoylglycerol | cytosol | 2.7.7.41 | 1590_._240_._peg_._1799 | -
rxn03892_c: PPTT | Isopentenyldiphosphate + pendp → PPi + H+ + all-trans-Hexaprenyl diphosphate | cytosol | 2.5.1.-, 2.5.1.33 | (1590_._240_._peg_._1578 or 1590_._240_._peg_._2875) or 1590_._240_._peg_._1579 | -
rxn03891_c: trans-hexaprenyltranstransferase | Isopentenyldiphosphate + all-trans-Hexaprenyl diphosphate → PPi + H+ + all-trans-Heptaprenyl diphosphate | cytosol | 2.5.1.-, 2.5.1.30 | (1590_._240_._peg_._1578 or 1590_._240_._peg_._2875) and 1590_._240_._peg_._1579 | -
rxn12008_c: rxn12008 | Isopentenyldiphosphate + all-trans-Heptaprenyl diphosphate → PPi + H+ + Farnesylfarnesylgeraniol | cytosol | 2.5.1.- | - | -
rxn05445_c: 4-methyl-trans-pent-2-enoyl-ACP:NAD+ oxidoreductase (A-specific) | NADH + H+ + 4-methyl-trans-pent-2-enoyl-ACP → NAD + 4-methyl-pentanoyl-ACP | cytosol | 1.3.1.0 | 1590_._240_._peg_._2541 | -
rxn05413_c: 4-methyl-pentanoyl-ACP:malonyl-[acyl-carrier-protein] C-acyltransferase (decarboxylating) | Malonyl-acyl-carrierprotein- + 4-methyl-pentanoyl-ACP → CO2 + ACP + 6-methyl-3-oxo-heptanoyl-ACP | cytosol | 2.3.1.0 | (1590_._240_._peg_._2551 or 1590_._240_._peg_._894) and 1590_._240_._peg_._2547 | -
rxn05449_c: 12-methyl-trans-tridec-2-enoyl-ACP:NAD+ oxidoreductase (A-specific) | NADH + H+ + 12-methyl-trans-tridec-2-enoyl-ACP → NAD + 12-methyl-tridecanoyl-ACP | cytosol | 1.3.1.0 | 1590_._240_._peg_._2541 | -
rxn05429_c: 12-methyl-tridecanoyl-ACP:malonyl-[acyl-carrier-protein] C-acyltransferase (decarboxylating) | Malonyl-acyl-carrierprotein- + 12-methyl-tridecanoyl-ACP → CO2 + ACP + 14-methyl-3-oxo-pentadecanoyl-ACP | cytosol | 2.3.1.0 | (1590_._240_._peg_._2551 or 1590_._240_._peg_._894) and 1590_._240_._peg_._2547 | -
rxn06870_c: [Protein]-L-serine epimerase | Protein serine ⇌ [Protein]-D-serine | cytosol | 5.1.1.16 | 1590_._240_._peg_._1426 | -
rxn00773_c: ADP:D-ribose-5-phosphate adenylyltransferase | ADP + ribose-5-phosphate ⇌ Phosphate + ADPribose | cytosol | 2.7.7.35 | 1590_._240_._peg_._2833 | -
rxn06728_c: CMP-N-acetylneuraminate:alpha-N-acetylneuraminyl-2,3-beta-D-galactoside alpha-2,8-N-acetylneuraminyltransferase | CMP-N-acetylneuraminate + alpha-N-Acetylneuraminyl-2,3-beta-D-galactosyl-R ⇌ CMP + H+ + alpha-N-Acetylneuraminyl-2,8-alpha-N-acetylneuraminyl-2,3-beta-D- galactosyl-R | cytosol | 2.4.99.8 | 1590_._240_._peg_._947 | -
rxn10306_c: isohexadecanoyl-lipoteichoic acid synthesis (n=24), linked, glucose substituted | 24 UDP-glucose + Isohexadecanoyllipoteichoic acid (n=24), linked, unsubstituted ⇌ 24 UDP + Isohexadecanoyllipoteichoic acid (n=24), linked, glucose substituted | cytosol | 2.4.1.52 | 1590_._240_._peg_._2337 or 1590_._240_._peg_._2338 or 1590_._240_._peg_._2339 or 1590_._240_._peg_._2344 | -
rxn02391_c: Lysolecithin 2,3-acylmutase | 3-Lysolecithin ⇌ 2-Lysolecithin | cytosol | 5.4.1.1 | 1590_._240_._peg_._741 | -
rxn06322_c: ADP:alpha-D-aldose-1-phosphate adenylyltransferase | ADP + beta-L-Aldose 1-phosphate ⇌ Phosphate + H+ + ADP-aldose | cytosol | 2.7.7.36 | 1590_._240_._peg_._1110 | -
rxn10223_c: isopentadecanoyl-phosphatidate cytidylyltransferase | CTP + 1,2-diisopentadecanoyl-sn-glycerol 3-phosphate ⇌ PPi + H+ + CDP-1,2-diisopentadecanoylglycerol | cytosol | 2.7.7.41 | 1590_._240_._peg_._1799 | -
rxn01241_c: Dihydrolipoamide:NAD+ oxidoreductase | NAD + Dihydrolipoamide ⇌ NADH + H+ + Lipoamide | cytosol | 1.8.1.4 | 1590_._240_._peg_._2165 | -
rxn00608_c: 6-phospho-beta-D-glucosyl-(1->4)-D-glucose 6-phosphoglucohydrolase | H2O + cellobiose 6-phoshate → D-Glucose + D-glucose-6-phosphate | cytosol | 3.2.1.86 | (1590_._240_._peg_._1092 or 1590_._240_._peg_._1230 or 1590_._240_._peg_._1658 or 1590_._240_._peg_._1659 or 1590_._240_._peg_._1662 or 1590_._240_._peg_._2396 or 1590_._240_._peg_._2397 or 1590_._240_._peg_._397) or (1590_._240_._peg_._1092 or 1590_._240_._peg_._1230 or 1590_._240_._peg_._1658 or 1590_._240_._peg_._1659 or 1590_._240_._peg_._1662 or 1590_._240_._peg_._2396 or 1590_._240_._peg_._2397 or 1590_._240_._peg_._397) | -
rxn05447_c: 8-methyl-trans-non-2-enoyl-ACP:NAD+ oxidoreductase (A-specific) | NADH + H+ + 8-methyl-trans-non-2-enoyl-ACP → NAD + 8-methyl-nonanoyl-ACP | cytosol | 1.3.1.0 | 1590_._240_._peg_._2541 | -
rxn05421_c: 8-methyl-nonanoyl-ACP:malonyl-[acyl-carrier-protein] C-acyltransferase (decarboxylating) | Malonyl-acyl-carrierprotein- + 8-methyl-nonanoyl-ACP → CO2 + ACP + 10-methyl-3-oxo-undecanoyl-ACP | cytosol | 2.3.1.0 | (1590_._240_._peg_._2551 or 1590_._240_._peg_._894) and 1590_._240_._peg_._2547 | -
rxn03409_c: Undecaprenyl-diphospho-N-acetylmuramoyl-(N-acetylglucosamine)- | ATP + NH3 + Undecaprenyl-diphospho-N-acetylmuramoyl--N-acetylglucosamine-L-ala-D-glu-meso-2-6-diaminopimeloyl-D-ala-D-ala → ADP + Phosphate + H+ + Undecaprenyl-diphospho-N-acetylmuramoyl-(N-acetylglucosamine)-L-alanyl-D-glutaminyl-meso-2,6-diaminopimeloyl-D-alanyl-D-alanine | cytosol | 6.3.1.2 | 1590_._240_._peg_._966 | -
rxn10052_c: adenylate kinase (Inorganic triphosphate) | AMP + Triphosphate ⇌ ADP + PPi | cytosol | - | 1590_._240_._peg_._1572 | -
rxn04133_c: rxn04133 | H2O + 5-Hydroxyisourate → CO2 + H+ + Allantoin | cytosol | - | - | -
rxn00231_c: Acetamide amidohydrolase | H2O + Acetamide → NH3 + Acetate | cytosol | 3.5.1.4 | 1590_._240_._peg_._389 | -
rxn09296_c: hydrogen peroxide reductase (thioredoxin) | H2O2 + trdrd → 2 H2O + trdox | cytosol | 1.11.1.- | Thioredoxin or Thioredoxin or Thioredoxin | -
rxn05464_c: trans-Octodec-2-enoyl-ACP:NAD+ oxidoreductase (A-specific) | NADH + H+ + trans-Octodec-2-enoyl-ACP → NAD + Octodecanoyl-ACP | cytosol | 1.3.1.0 | 1590_._240_._peg_._2541 | -
rxn08307_c: CDP-diacylglycerol synthetase (n-C14:0) | CTP + 1,2-ditetradecanoyl-sn-glycerol 3-phosphate ⇌ PPi + H+ + CDP-1,2-ditetradecanoylglycerol | cytosol | 2.7.7.41 | 1590_._240_._peg_._1799 | -
rxn00905_c: 2-dehydropantoate formaldehyde-lyase (3-methyl-2-oxobutanoate-forming) | 2-Dehydropantoate ⇌ Formaldehyde + 3-Methyl-2-oxobutanoate | cytosol | 2.1.2.11, 4.1.2.12 | 1590_._240_._peg_._446 | -
rxn03618_c: formaldehyde:NAD+ oxidoreductase (mycothiol-formylating) | NAD + Formaldehyde + Mycothiol ⇌ NADH + H+ + S-Formylmycothiol | cytosol | 1.2.1.-, 1.2.1.66 | 1590_._240_._peg_._551 | -
rxn11584_c: rxn11584 | H2O + Aryl dialkyl phosphate ⇌ H+ + Phenol + Dialkyl phosphate | cytosol | 3.1.8.1 | 1590_._240_._peg_._842 | -
rxn10197_c: TECA4S | H2O + 30 UDP-glucose + 30 UDP-N-acetyl-D-galactosamine → 30 UDP + 30 H+ + 30 UMP + tcam | cytosol | - | - | -
rxn12224_c: 2-octaprenyl-6-methoxyphenol hydroxylase | O2 + 2-Octaprenyl-6-methoxyphenol → H2O + 2-Octaprenyl-6-methoxy-1,4-benzoquinone | cytosol | - | - | -
rxn00137_c: Adenosine 3',5'-bisphosphate 3'-phosphohydrolase | H2O + Adenosine 3-5-bisphosphate → Phosphate + AMP | cytosol | 3.1.3.7 | - | -
rxn12225_c: 2-octaprenylphenol hydroxylase | O2 + 2 2-Octaprenylphenol → 2 2-Octaprenyl-6-hydroxyphenol | cytosol | - | - | -
rxn10192_c: CDP-glycerol:poly(glycerophosphate) glycerophosphotransferase | 45 CDPglycerol + N-Acetyl-beta-D-mannosaminyl-1,4-N-acetyl-D- glucosaminyldiphosphoundecaprenol → 45 CMP + 45 H+ + Prenol-45n teichoic acid | cytosol | 2.7.8.12 | - | -
rxn10193_c: Poly(glycerol-phosphate) alpha-glucosyltransferase | 45 UDP-glucose + Prenol-45n teichoic acid ⇌ 45 UDP + Prenol-45n teichoic acid-glucose substituted | cytosol | 2.4.1.52 | 1590_._240_._peg_._2337 or 1590_._240_._peg_._2338 or 1590_._240_._peg_._2339 or 1590_._240_._peg_._2344 | -
rxn10191_c: D-alanine-poly(phosphoribitol) ligase | 45 ATP + 45 D-Alanine + Prenol-45n teichoic acid → 45 PPi + 45 AMP + 90 H+ + Prenol-45n teichoic acid-alanine substituted | cytosol | 6.1.1.13 | 1590_._240_._peg_._1769 and 1590_._240_._peg_._1771 and 1590_._240_._peg_._1772 | -
rxn08815_c: Lysophospholipase L1 (2-acylglycerophosphoglycerol, n-C18:0) (periplasm) | H+ + ocdca + Glycerophosphoglycerol → H2O + 1-Acyl-sn-glycero-3-phosphoglycerol octadecanoyl | cytosol | 3.1.1.5 | - | -
rxn09163_c: Phospholipase A2 (phosphatidylglycerol, n-C18:0) (periplasm) | H+ + ocdca + 1-Acyl-sn-glycero-3-phosphoglycerol octadecanoyl → H2O + Phosphatidylglycerol dioctadecanoyl | cytosol | 3.1.1.4 | - | -
rxn10336_c: stearoyl-cardiolipin synthase | 2 Phosphatidylglycerol dioctadecanoyl → Glycerol + Stearoylcardiolipin (B. subtilis) | cytosol | - | - | -
rxn08843_c: Lysophospholipase L2 (2-acylglycerophosphoethanolamine, n-C18:0) | H+ + Glycerophosphoethanolamine + ocdca → H2O + 2-Acyl-sn-glycero-3-phosphoethanolamine (n-C18:0) | cytosol | 3.1.1.5 | - | -
rxn09135_c: Phospholipase A1 (phosphatidylethanolamine, n-C18:0) (periplasm) | H+ + ocdca + 2-Acyl-sn-glycero-3-phosphoethanolamine (n-C18:0) → H2O + phosphatidylethanolamine dioctadecanoyl | cytosol | 3.1.1.32 | - | -
rxn11944_c: Methyltransferase | S-Adenosyl-L-methionine + Tetrahydropteroyltri-L-glutamate → S-Adenosyl-homocysteine + H+ + 5-Methyltetrahydropteroyltri-L-glutamate | cytosol | 2.1.1.- | 1590_._240_._peg_._1112 or 1590_._240_._peg_._2653 | -
rxn06372_c: S-Adenosyl-L-methionine:unsaturated-phospholipid methyltransferase (methenylating) | S-Adenosyl-L-methionine + Phospholipid olefinic fatty acid ⇌ S-Adenosyl-homocysteine + H+ + Phospholipid methylene fatty acid | cytosol | 2.1.1.16 | 1590_._240_._peg_._2940 | -
rxn13661_c: S-adenosylmethione:2-demthylmenaquinone methyltransferase (menaquinone 7) | S-Adenosyl-homocysteine + H+ + Menaquinone 7 → S-Adenosyl-L-methionine + 2dmmq7 | cytosol | - | - | -
rxn05267_c: 1,4-dihydroxy-2-naphthoate octaprenyltransferase | NADH + CO2 + PPi + H+ + 2dmmq7 → NAD + 1-4-Dihydroxy-2-naphthoate + all-trans-Heptaprenyl diphosphate | cytosol | - | - | -
rxn12158_c: ADP:alpha-D-aldose-1-phosphate adenylyltransferase | ADP + Glucose-1-phosphate ⇌ Phosphate + ADPglucose | cytosol | 2.7.7.36 | 1590_._240_._peg_._1110 | -
rxn08615_c: glycogen synthase (ADPGlc) | ADPglucose + glycogen(n-1) ⇌ ADP + Glycogen | cytosol | 2.4.1.21 | 1590_._240_._peg_._16 | -
rxn05740_c: 1,4-alpha-glucan-branching enzyme | Phosphate + Glycogen ⇌ Glucose-1-phosphate + glycogen(n-1) | cytosol | - | 1590_._240_._peg_._17 | -
rxn06672_c: biotin-carboxyl-carrier-protein:carbon-dioxide ligase (ADP-forming) | ATP + H2CO3 + Holo-[carboxylase] ⇌ ADP + Phosphate + H+ + Carboxybiotin-carboxyl-carrier protein | cytosol | 6.3.4.14 | (1590_._240_._peg_._2544 or 1590_._240_._peg_._892) and (1590_._240_._peg_._307 or 1590_._240_._peg_._710) | -
rxn06673_c: Acetyl-CoA:carbon-dioxide ligase (ADP-forming) | Acetyl-CoA + Carboxybiotin-carboxyl-carrier protein → Malonyl-CoA + Holo-[carboxylase] | cytosol | 6.4.1.2 | (1590_._240_._peg_._2542 or 1590_._240_._peg_._890) and (1590_._240_._peg_._2543 or 1590_._240_._peg_._891) | -